AGORA2 Streptococcus pneumoniae GA47360: Nucleotide salvage pathway
Organism: Streptococcus pneumoniae GA47360
4 reactions and 4 genes.

- Adenine + 5-Phospho-alpha-D-ribose 1-diphosphate => AMP + Diphosphate in the cytosol. Adenine Phosphoribosyltransferase (EC 2.4.2.7, 2.4.2.8), encoded by SPAR92_RS10665. Rhea 16612; KEGG R00190; MetaNetX MNXR95482.
- Guanine + 5-Phospho-alpha-D-ribose 1-diphosphate => GMP + Diphosphate in the cytosol. Guanine Phosphoribosyltransferase (EC 2.4.2.22, 2.4.2.7, 2.4.2.8), encoded by SPAR92_RS14235. Rhea 25427; KEGG R01229; MetaNetX MNXR100409.
- Hypoxanthine + 5-Phospho-alpha-D-ribose 1-diphosphate => IMP + Diphosphate in the cytosol. Hypoxanthine Phosphoribosyltransferase (Hypoxanthine) (EC 2.4.2.8), encoded by SPAR92_RS14235. Rhea 17976; KEGG R01132; MetaNetX MNXR100752.
- 5-Phospho-alpha-D-ribose 1-diphosphate + uracil => Diphosphate + UMP in the cytosol. uracil phosphoribosyltransferase (EC 2.4.2.9), encoded by SPAR92_RS09325 and (SPAR92_RS06780 or SPAR92_RS09325). KEGG R00966; MetaNetX MNXR105142.

Genes: SPAR92_RS10665, SPAR92_RS14235, SPAR92_RS09325, SPAR92_RS06780